2013777.0 (lanl/friendlyNets): Thiamine metabolism
Organism: Firmicutes bacterium HGW-Firmicutes-16
8 reactions and 6 genes.
The model file names no subsystems; reactions are grouped by the subsystem or pathway that their identifiers have in BiGG, VMH, KEGG or MetaCyc, so a group may be only a fragment of its pathway.

1. ATP:thiamine diphosphotransferase (rxn00440_c0), EC 2.7.6.2
   ATP + Thiamin → TPP + AMP + H+  (cytosol)
   Genes: PKM73920.1

2. Thiamin hydrolase (rxn01537_c0), EC 3.5.99.2
   H2O + Thiamin → 4-Methyl-5--2-hydroxyethyl-thiazole + H+ + Toxopyrimidine  (cytosol)
   Genes: PKM73367.1

3. ATP:4-amino-5-hydroxymethyl-2-methylpyrimidine 5-phosphotransferase (rxn02484_c0), EC 2.7.1.49
   Toxopyrimidine + ATP → 4-Amino-5-phosphomethyl-2-methylpyrimidine + ADP + H+  (cytosol)
   Genes: PKM72562.1

4. ATP:4-amino-2-methyl-5-phosphomethylpyrimidine phosphotransferase (rxn03108_c0), EC 2.7.4.7
   ATP + H+ + 4-Amino-5-phosphomethyl-2-methylpyrimidine → ADP + 4-Amino-2-methyl-5-diphosphomethylpyrimidine  (cytosol)
   Genes: PKM72562.1

5. 2-methyl-4-amino-5-hydroxymethylpyrimidine-diphosphate:4-methyl-5-(2-phosphoethyl)-thiazole 2-methyl-4-aminopyridine-5-methenyltransferase (rxn02305_c0), EC 2.5.1.3
   4-Methyl-5--2-phosphoethyl-thiazole + 4-Amino-2-methyl-5-diphosphomethylpyrimidine → Thiamine phosphate + PPi  (cytosol)
   Genes: PKM72563.1

6. thiamine-phosphate diphosphorylase (rxn23042_c0), EC 2.5.1.3
   2-(2-Carboxy-4-methylthiazol-5-yl)ethyl phosphate + 2 H+ + 4-Amino-2-methyl-5-diphosphomethylpyrimidine → CO2 + PPi + Thiamine phosphate  (cytosol)
   Genes: PKM72563.1

7. ATP:4-methyl-5-(2-hydroxyethyl)-thiazole 2-phosphotransferase (rxn03075_c0), EC 2.7.1.50
   ATP + 4-Methyl-5--2-hydroxyethyl-thiazole → ADP + H+ + 4-Methyl-5--2-phosphoethyl-thiazole  (cytosol)
   Genes: PKM72564.1

8. 1-Deoxy-D-xylulose-5-phosphate pyruvate-lyase (carboxylating) (rxn03909_c0), EC 2.2.1.7
   Pyruvate + H+ + Glyceraldehyde3-phosphate → CO2 + 1-deoxy-D-xylulose5-phosphate  (cytosol)
   Genes: PKM74242.1

Genes: PKM72563.1, PKM72562.1, PKM73920.1, PKM73367.1, PKM74242.1, PKM72564.1